beta-Alanine metabolism in an organism or community that the file does not name
Subsystem of TBepi2973_SEED_model (celawson87/reverseEcology), a genome-scale metabolic model of an organism or community that the file does not name. It holds 3 reactions and 3 genes.
The model file names no subsystems; reactions are grouped by the subsystem or pathway that their identifiers have in BiGG, VMH, KEGG or MetaCyc, so a group may be only a fragment of its pathway.

reaction | equation | compartment | EC | gene rule | PMID
rxn00656_c0: L-Alanine:3-oxopropanoate aminotransferase | 3-Oxopropanoate + L-Alanine <=> beta-Alanine + Pyruvate | cytosol_0 | 2.6.1.18 | TBepi2973_CDS_455 | -
rxn01791_c0: Pantoate beta alanine ligase AMP forming | beta-Alanine + ATP + Pantoate => AMP + PAN + PPi | cytosol_0 | 6.3.2.1 | TBepi2973_CDS_1913 | -
rxn00501_c0: 3-Oxopropanoate:NAD+ oxidoreductase (decarboxylating, | NAD + CoA + 3-Oxopropanoate <=> CO2 + NADH + Acetyl-CoA | cytosol_0 | 1.2.1.18 | TBepi2973_CDS_1291 | -

Genes: TBepi2973_CDS_455, TBepi2973_CDS_1913, TBepi2973_CDS_1291